# Cardiolipin Biosynthesis CL(i-12:0/a-17:0/18:2(9Z,11Z)/i-21:0) (SMP0050106, PW051014)

Organism: Homo sapiens
Category: Disease

## Summary
Cardiolipin (CL) is an important component of the inner mitochondrial membrane where it constitutes about 20% of the total lipid composition. It is essential for the optimal function of numerous enzymes that are involved in mitochondrial energy metabolism. (Wikipedia) Cardiolipin biosynthesis occurs mainly in the mitochondria, but there also exists an alternative synthesis route for CDP-diacylglycerol that takes place in the endoplasmic reticulum. This second route may supplement this pathway. All membrane-localized enzymes are coloured dark green in the image. First, dihydroxyacetone phosphate (or glycerone phosphate) from glycolysis is used by the cytosolic enzyme glycerol-3-phosphate dehydrogenase [NAD(+)] to synthesize sn-glycerol 3-phosphate. Second, the mitochondrial outer membrane enzyme glycerol-3-phosphate acyltransferase esterifies an acyl-group to the sn-1 position of sn-glycerol 3-phosphate to form 1-acyl-sn-glycerol 3-phosphate (lysophosphatidic acid or LPA). Third, the enzyme 1-acyl-sn-glycerol-3-phosphate acyltransferase converts LPA into phosphatidic acid (PA or 1,2-diacyl-sn-glycerol 3-phosphate) by esterifying an acyl-group to the sn-2 position of the glycerol backbone. PA is then transferred to the inner mitochondrial membrane to continue cardiolipin synthesis. Fourth, magnesium-dependent phosphatidate cytidylyltransferase catalyzes the conversion of PA into CDP-diacylglycerol. Fifth, CDP-diacylglycerol--glycerol-3-phosphate 3-phosphatidyltransferase synthesizes phosphatidylglycerophosphate (PGP). Sixth, phosphatidylglycerophosphatase and protein-tyrosine phosphatase dephosphorylates PGP to form phosphatidylglycerol (PG). Last, cardiolipin synthase catalyzes the synthesis of cardiolipin by transferring a phosphatidyl group from a second CDP-diacylglycerol to PG. It requires a divalent metal cation cofactor. Newly synthesized cardiolipins undergo remodeling, a process carried out by the enzyme tafazzin. A mutated tafazzin gene disrupts this post-synthetic remodeling and causes Barth syndrome (BTHS), an X-linked human disease (PMID: 16973164). BTHS patients seem to lack acyl specificity and consequently, many potential cardiolipin species can exist (PMID: 16226238).

## Proteins
Phosphatidate cytidylyltransferase 2 (CDS2, O95674); Cardiolipin synthase (CRLS1, Q9UJA2); CDP-diacylglycerol--glycerol-3-phosphate 3-phosphatidyltransferase, mitochondrial (PGS1, Q32NB8); Glycerol-3-phosphate acyltransferase 1, mitochondrial (GPAM, Q9HCL2); Glycerol-3-phosphate dehydrogenase [NAD(+)], cytoplasmic (GPD1, P21695); Phosphatidylglycerophosphatase and protein-tyrosine phosphatase 1 (PTPMT1, Q8WUK0); 1-acyl-sn-glycerol-3-phosphate acyltransferase epsilon (AGPAT5, Q9NUQ2)

## Metabolites
Anteisoheptadecanoyl-CoA; CDP-DG(18:2(9Z,11Z)/i-21:0); CDP-DG(i-12:0/a-17:0); CL(i-12:0/a-17:0/18:2(9Z,11Z)/i-21:0); Coenzyme A; Cytidine monophosphate; Cytidine triphosphate; Dihydroxyacetone phosphate; Glycerol 3-phosphate; Hydrogen Ion; Isododecanoyl-CoA; LPA(i-12:0/0:0); NAD; NADH; PA(i-12:0/a-17:0); PG(i-12:0/a-17:0); PGP(i-12:0/a-17:0); Phosphate; Pyrophosphate; Water

## Steps
1. NADH + Dihydroxyacetone phosphate + Hydrogen Ion => NAD + Glycerol 3-phosphate; catalysed by Glycerol-3-phosphate dehydrogenase [NAD(+)], cytoplasmic (GPD1)
2. Isododecanoyl-CoA + Glycerol 3-phosphate => Coenzyme A + LPA(i-12:0/0:0); catalysed by Glycerol-3-phosphate acyltransferase 1, mitochondrial (GPAM)
3. LPA(i-12:0/0:0) + Anteisoheptadecanoyl-CoA => Coenzyme A + PA(i-12:0/a-17:0); catalysed by 1-acyl-sn-glycerol-3-phosphate acyltransferase epsilon (AGPAT5)
4. Cytidine triphosphate + PA(i-12:0/a-17:0) => CDP-DG(i-12:0/a-17:0) + Pyrophosphate; catalysed by Phosphatidate cytidylyltransferase 2 (CDS2); EC 2.7.7.41
5. CDP-DG(i-12:0/a-17:0) + Glycerol 3-phosphate => Cytidine monophosphate + PGP(i-12:0/a-17:0); catalysed by CDP-diacylglycerol--glycerol-3-phosphate 3-phosphatidyltransferase, mitochondrial (PGS1); EC 2.7.8.5
6. Water + PGP(i-12:0/a-17:0) => Phosphate + PG(i-12:0/a-17:0); catalysed by Phosphatidylglycerophosphatase and protein-tyrosine phosphatase 1 (PTPMT1)
7. CDP-DG(18:2(9Z,11Z)/i-21:0) + PG(i-12:0/a-17:0) => Cytidine monophosphate + CL(i-12:0/a-17:0/18:2(9Z,11Z)/i-21:0); catalysed by Cardiolipin synthase (CRLS1)

## Linked pathways
Glycolysis via Dihydroxyacetone phosphate

## References
PMID 16678169, PMID 21173190, PMID 22409430, PMID 18238778, PMID 16460752, PMID 24549054, PMID 7772607, PMID 14702039, PMID 17974005